Steroid degradation - Bacillus sp. S3
KEGG pathway baca00984
Organism: Bacillus sp. S3 (Prokaryotes > Bacteria > Bacilli > Bacillus)
Projected from a reference pathway through KEGG orthologs, so not all of it need apply to this organism.
Class: Metabolism > Xenobiotics biodegradation and metabolism

Reactions:
  3-[(3aS,4S,5R,7aS)-5-Hydroxy-7a-methyl-1-oxooctahydro-1H-inden-4-yl]-3-oxopropanoyl-CoA => Acetyl-CoA + (3aS,4S,5R,7aS)-5-Hydroxy-7a-methyl-1-oxooctahydro-1H-indene-4-carboxyl-CoA. 3-[(3aS,4S,5R,7aS)-5-Hydroxy-7a-methyl-1-oxooctahydro-1H-inden-4-yl]-3-oxopropanoyl-CoA + CoA <=> (3aS,4S,5R,7aS)-5-Hydroxy-7a-methyl-1-oxooctahydro-1H-indene-4-carboxyl-CoA + Acetyl-CoA (R13479, EC 2.3.1.16). Catalysed by acetyl-CoA acyltransferase: FAY30_05705, FAY30_19915.
  9-Carboxy-6-methyl-3,7-dioxononanoyl-CoA => Acetyl-CoA + 7-Carboxy-4-methyl-5-oxoheptanoyl-CoA. 9-Carboxy-6-methyl-3,7-dioxononanoyl-CoA + CoA <=> 7-Carboxy-4-methyl-5-oxoheptanoyl-CoA + Acetyl-CoA (R13483, EC 2.3.1.16). Catalysed by acetyl-CoA acyltransferase: FAY30_05705, FAY30_19915.
  (25R)-3-Oxocholest-4-en-26-oyl-CoA <=> (25S)-3-Oxocholest-4-en-26-oyl-CoA (R13462, EC 5.1.99.4). Catalysed by alpha-methylacyl-CoA racemase: FAY30_05715.
  3,24-Dioxocholest-4-en-26-oyl-CoA => Propanoyl-CoA + 3-Oxochol-4-en-24-oyl-CoA. 3,24-Dioxocholest-4-en-26-oyl-CoA + CoA <=> 3-Oxochol-4-en-24-oyl-CoA + Propanoyl-CoA (R13467, EC 2.3.1.16). Catalysed by acetyl-CoA acyltransferase: FAY30_05705, FAY30_19915.
  3,22-Dioxochol-4-en-24-oyl-CoA => Acetyl-CoA + 3-Oxopregnene-20-carboxyl-CoA. 3,22-Dioxochol-4-en-24-oyl-CoA + CoA <=> 3-Oxopregnene-20-carboxyl-CoA + Acetyl-CoA (R13471, EC 2.3.1.16). Catalysed by acetyl-CoA acyltransferase: FAY30_05705, FAY30_19915.
